One subsystem of LPlantarum (Anna-cell/mimeco), a genome-scale metabolic model of an organism or community that the file does not name: 5 reactions and 1 gene.

1. Raffinose fructohydrolase, EC 3.2.1.26
   H2O + Melitose -> D-Fructose + Melibiose  (cytosol)
   Genes: WP_003643684.1

2. Stachyose fructohydrolase, EC 3.2.1.26
   H2O + Stachyose -> D-Fructose + Manninotriose  (cytosol)
   Genes: WP_003643684.1

3. Sucrose 6-phosphate fructohydrolase, EC 3.2.1.26
   H2O + 6-Phosphosucrose -> D-glucose-6-phosphate + D-Fructose  (cytosol)
   Genes: WP_003643684.1

4. sucrose alpha-glucohydrolase, EC 3.2.1.26, 3.2.1.48
   H2O + Sucrose -> ALPHA-D-GLUCOSE + FRUCTOSE  (cytosol)
   Genes: WP_003643684.1

5. R06102, EC 3.2.1.26
   H2O + 6-Phosphosucrose -> FRUCTOSE + 6-O-phosphonato-alpha-D-glucopyranose  (cytosol)
   Genes: WP_003643684.1

Subsystem: inulin degradation